Glycolysis / Gluconeogenesis in Bradyrhizobium japonicum (strain USDA 110)
Subsystem of Path2Models BMID000000140454, a genome-scale metabolic model of Bradyrhizobium japonicum (strain USDA 110). It holds 42 reactions and 125 genes.
The model assigns no subsystems; reactions are grouped by the KEGG pathway of their KEGG reaction, so a group may be only a fragment of its pathway. Arrows are two-way because the pipeline did not curate directions.

1. D-fructose-1,6-bisphosphate D-glyceraldehyde-3-phosphate-lyase (glycerone-phosphate-forming), EC 4.1.2.13
   D-fructofuranose 1,6-bisphosphate(4-) <=> D-glyceraldehyde 3-phosphate + glycerone phosphate  (intracellular)
   Genes: bll1520 or bll1521 or bll2851 or blr2584 or MetaCyc_GJEJ_1538_MONOMER or MetaCyc_GJEJ_2951_MONOMER or MetaCyc_GJEJ_3089_MONOMER or MetaCyc_GJEJ_3341_MONOMER or MetaCyc_GJEJ_5750_MONOMER or MetaCyc_GJEJ_1539_MONOMER or MetaCyc_GJEJ_2607_MONOMER
   KEGG R01068, R01070

2. D-glyceraldehyde-3-phosphate:NAD+ oxidoreductase (phosphorylating), EC 1.2.1.12, 1.2.1.13, 1.2.1.59
   H(+) + NADH(2-) + 3-phosphonato-D-glyceroyl phosphate(4-) <=> D-glyceraldehyde 3-phosphate + NAD(+) + phosphate  (intracellular)
   Genes: bll1523 or MetaCyc_GJEJ_1541_MONOMER
   KEGG R01061

3. D-glyceraldehyde-3-phosphate aldose-ketose-isomerase, EC 5.3.1.1
   glycerone phosphate <=> D-glyceraldehyde 3-phosphate  (intracellular)
   Genes: bll4807 or MetaCyc_GJEJ_4840_MONOMER
   KEGG R01015

4. D-glyceraldehyde-3-phosphate:NADP+ oxidoreductase (phosphorylating), EC 1.2.1.13, 1.2.1.59
   H(+) + 3-phosphonato-D-glyceroyl phosphate(4-) + NADPH <=> NADP(+) + D-glyceraldehyde 3-phosphate + phosphate  (intracellular)
   Genes: bll1523 or MetaCyc_GJEJ_1541_MONOMER
   KEGG R01063

5. D-glyceraldehyde-3-phosphate:ferredoxin oxidoreductase, EC 1.2.7.5, 1.2.7.6
   2 H(+) + 3-phospho-D-glycerate + 2 reduced ferredoxin <=> 2 oxidized ferredoxin + H2O + D-glyceraldehyde 3-phosphate  (intracellular)
   KEGG R07159

6. D-glyceraldehyde 3-phosphate:NADP+ oxidoreductase, EC 1.2.1.9
   H2O + NADP(+) + D-glyceraldehyde 3-phosphate <=> 2 H(+) + 3-phospho-D-glycerate + NADPH  (intracellular)
   Genes: MetaCyc_GJEJ_1541_MONOMER
   KEGG R01058

7. 2-Phospho-D-glycerate 2,3-phosphomutase, EC 5.4.2.1, 5.4.2.4
   3-phospho-D-glycerate <=> 2-phospho-D-glycerate  (intracellular)
   Genes: blr0686 or blr2630 or MetaCyc_GJEJ_2653_MONOMER or MetaCyc_GJEJ_692_MONOMER
   KEGG R01518

8. 2-phospho-D-glycerate hydro-lyase (phosphoenolpyruvate-forming), EC 4.2.1.11
   H2O + phosphoenolpyruvate <=> 2-phospho-D-glycerate  (intracellular)
   Genes: bll4794 or MetaCyc_GJEJ_4827_MONOMER
   KEGG R00658

9. ATP:3-phospho-D-glycerate 1-phosphotransferase, EC 2.7.2.3
   3-phosphonato-D-glyceroyl phosphate(4-) + ADP <=> 3-phospho-D-glycerate + ATP  (intracellular)
   Genes: bll1522 or MetaCyc_GJEJ_1540_MONOMER
   KEGG R01512

10. pyruvate:ferredoxin 2-oxidoreductase (CoA-acetylating), EC 1.2.7.-, 1.2.7.1
   H(+) + CO(2) + reduced ferredoxin + acetyl-CoA(4-) <=> CoA + oxidized ferredoxin + pyruvate  (intracellular)
   Genes: bll0449 or bll4778 or bll4779 or bll4782 or bll4783 or blr2815 or blr3720 or blr3721 or blr3722 or blr6334
   KEGG R01196

11. pyruvate:thiamin diphosphate acetaldehydetransferase (decarboxylating), EC 1.2.4.1, 2.2.1.6, 4.1.1.1
   H(+) + H(+) + pyruvate + Thiamine diphosphate <=> CO(2) + 2-Hydroxyethyl-ThPP  (intracellular)
   Genes: bll4782 or bll4783 or blr2815 or blr3720 or bll2965 or bll6501 or bll6503 or bll6813 or bll7231 or blr4023 or bll0449 or bll4778 or bll4779 or blr3721 or blr3722 or blr6334 or MetaCyc_GJEJ_3744_MONOMER or MetaCyc_GJEJ_4816_MONOMER or MetaCyc_GJEJ_7339_MONOMER or MetaCyc_GJEJ_4815_MONOMER
   KEGG R00014

12. R03270, EC 1.2.4.1
   H(+) + [Dihydrolipoyllysine-residue acetyltransferase] S-acetyldihydrolipoyllysine + Thiamine diphosphate <=> 2-Hydroxyethyl-ThPP + Enzyme N6-(lipoyl)lysine  (intracellular)
   Genes: bll4782 or bll4783 or blr2815 or blr3720 or bll0449 or bll4778 or bll4779 or blr3721 or blr3722 or blr6334
   KEGG R03270

13. enzyme N6-(dihydrolipoyl)lysine:NAD+ oxidoreductase, EC 1.8.1.4
   H(+) + NADH(2-) + Enzyme N6-(lipoyl)lysine <=> dihydrolipoylprotein + NAD(+)  (intracellular)
   Genes: bll0449 or bll4778 or blr3722 or blr6334 or bll0451 or bll0452 or blr6743 or blr6744 or blr6331 or blr6332 or blr6333 or bll4779 or bll4782 or bll4783 or blr2815 or blr3720 or blr3721
   KEGG R07618

14. acetyl-CoA:enzyme N6-(dihydrolipoyl)lysine S-acetyltransferase, EC 2.3.1.12
   dihydrolipoylprotein + acetyl-CoA(4-) <=> CoA + [Dihydrolipoyllysine-residue acetyltransferase] S-acetyldihydrolipoyllysine  (intracellular)
   Genes: bll4779 or blr3721 or bll0449 or bll4778 or bll4782 or bll4783 or blr2815 or blr3720 or blr3722 or blr6334
   KEGG R02569

15. Acetaldehyde:NAD+ oxidoreductase, EC 1.17.1.4, 1.2.1.18, 1.2.1.19, 1.2.1.21, 1.2.1.22, 1.2.1.24, 1.2.1.28, 1.2.1.3, 1.2.1.31, 1.2.1.32, 1.2.1.36, 1.2.1.39, 1.2.1.41, 1.2.1.46, 1.2.1.47, 1.2.1.48, 1.2.1.5, 1.2.1.69, 1.2.1.8, 1.5.1.12
   H2O + acetaldehyde + NAD(+) <=> 2 H(+) + NADH(2-) + acetate  (intracellular)
   Genes: bll4784 or bll6322 or bll7607 or blr2816 or blr3776 or blr5873 or MetaCyc_GJEJ_848_MONOMER or MetaCyc_GJEJ_849_MONOMER or MetaCyc_GJEJ_1548_MONOMER or MetaCyc_GJEJ_2241_MONOMER or MetaCyc_GJEJ_2760_MONOMER or MetaCyc_GJEJ_2840_MONOMER or MetaCyc_GJEJ_3844_MONOMER or MetaCyc_GJEJ_3900_MONOMER or MetaCyc_GJEJ_4817_MONOMER or MetaCyc_GJEJ_6266_MONOMER or MetaCyc_GJEJ_6369_MONOMER or MetaCyc_GJEJ_7662_MONOMER
   KEGG R00710

16. Acetate:CoA ligase (AMP-forming), EC 6.2.1.1
   diphosphate(3-) + AMP + acetyl-CoA(4-) <=> CoA + acetate + ATP  (intracellular)
   Genes: bll0975 or bll7367 or blr0107 or blr0573 or blr3958 or MetaCyc_GJEJ_578_MONOMER or MetaCyc_GJEJ_1321_MONOMER or MetaCyc_GJEJ_7421_MONOMER or MetaCyc_GJEJ_984_MONOMER or MetaCyc_GJEJ_1086_MONOMER or MetaCyc_GJEJ_3983_MONOMER or MetaCyc_GJEJ_4707_MONOMER or MetaCyc_GJEJ_6123_MONOMER
   KEGG R00235

17. Acetaldehyde:NADP+ oxidoreductase, EC 1.2.1.3, 1.2.1.4, 1.2.1.5
   H2O + NADP(+) + acetaldehyde <=> 2 H(+) + acetate + NADPH  (intracellular)
   Genes: bll4784 or bll6322 or bll7607 or blr2816 or blr3776 or blr5873
   KEGG R00711

18. Acetate:CoA ligase (ADP-forming), EC 6.2.1.13
   CoA + acetate + ATP <=> acetyl-CoA(4-) + ADP + phosphate  (intracellular)
   Genes: bll0975 or bll7367 or blr0107 or blr0573 or blr3958 or MetaCyc_GJEJ_578_MONOMER
   KEGG R00229

19. ethanol:NAD+ oxidoreductase, EC 1.1.1.1, 1.1.1.6, 1.1.1.71, 1.1.1.78
   H(+) + NADH(2-) + acetaldehyde <=> ethanol + NAD(+)  (intracellular)
   Genes: bll4101 or bll5655 or bll7898 or blr2780 or blr3675 or blr4874 or blr6070 or blr6215 or blr6207 or MetaCyc_GJEJ_2804_MONOMER or MetaCyc_GJEJ_3699_MONOMER or MetaCyc_GJEJ_4127_MONOMER or MetaCyc_GJEJ_4907_MONOMER or MetaCyc_GJEJ_6117_MONOMER
   KEGG R00754

20. ethanol:cytochrome c oxidoreductase, EC 1.1.2.8
   2 H(+) + 2 ferrocytochrome c + acetaldehyde <=> 2 ferricytochrome c + ethanol  (intracellular)
   Genes: blr6207 or bll4101 or bll5655 or bll7898 or blr2780 or blr3675 or blr4874 or blr6070 or blr6215
   KEGG R05198

21. Ethanol:NADP+ oxidoreductase, EC 1.1.1.1, 1.1.1.184, 1.1.1.191, 1.1.1.2, 1.1.1.21, 1.1.1.215, 1.1.1.263, 1.1.1.265, 1.1.1.283, 1.1.1.71, 1.1.1.72, 1.1.1.79, 1.1.1.91
   H(+) + NADPH + acetaldehyde <=> ethanol + NADP(+)  (intracellular)
   Genes: bll4101 or bll5655 or bll7898 or blr2780 or blr3675 or blr4874 or blr6070 or blr6207 or blr6215
   KEGG R00746

22. ethanol:cytochrome c oxidoreductase, EC 1.1.2.7
   2 H(+) + 2 a reduced cytochrome cL + acetaldehyde <=> ethanol + 2 Cytochrome cL  (intracellular)
   Genes: bll4101 or bll5655 or bll7898 or blr2780 or blr3675 or blr4874 or blr6070 or blr6207 or blr6215
   KEGG R09127

23. (S)-Lactate:NAD+ oxidoreductase, EC 1.1.1.27
   H(+) + NADH(2-) + pyruvate <=> (S)-lactate + NAD(+)  (intracellular)
   Genes: blr7409 or MetaCyc_GJEJ_4856_MONOMER or MetaCyc_GJEJ_6448_MONOMER or MetaCyc_GJEJ_7464_MONOMER
   KEGG R00703

24. ATP:oxaloacetate carboxy-lyase (transphosphorylating;phosphoenolpyruvate-forming), EC 4.1.1.49
   CO(2) + ADP + phosphoenolpyruvate <=> ATP + oxaloacetate  (intracellular)
   Genes: bll8141 or blr2955 or MetaCyc_GJEJ_8199_MONOMER
   KEGG R00341

25. GTP:oxaloacetate carboxy-lyase (adding GTP;phosphoenolpyruvate-forming), EC 4.1.1.32
   H(+) + oxaloacetate + GTP <=> CO(2) + GDP(2-) + phosphoenolpyruvate  (intracellular)
   Genes: bll8141 or blr2955
   KEGG R00431

26. ITP:oxaloacetate carboxy-lyase (adding ITP; phosphoenolpyruvate-forming), EC 4.1.1.32, 4.1.1.49
   H(+) + CO(2) + phosphoenolpyruvate + IDP <=> ITP(3-) + oxaloacetate  (intracellular)
   Genes: bll8141 or blr2955
   KEGG R00726

27. ATP:pyruvate 2-O-phosphotransferase, EC 2.7.1.40
   pyruvate + ATP <=> H(+) + ADP + phosphoenolpyruvate  (intracellular)
   Genes: blr7138 or blr4119 or blr4655 or MetaCyc_GJEJ_7191_MONOMER
   KEGG R00200

28. ATP:D-fructose-6-phosphate 1-phosphotransferase, EC 2.7.1.11
   H(+) + D-fructofuranose 1,6-bisphosphate(4-) + ADP <=> ATP + beta-D-fructofuranose 6-phosphate(2-)  (intracellular)
   Genes: bll2850 or blr4659 or bll2851 or blr2581 or blr4363 or MetaCyc_GJEJ_2874_MONOMER
   KEGG R00756, R04779

29. D-Fructose-1,6-bisphosphate 1-phosphohydrolase, EC 3.1.3.11
   H2O + D-fructofuranose 1,6-bisphosphate(4-) <=> beta-D-fructofuranose 6-phosphate(2-) + phosphate  (intracellular)
   Genes: bll2851 or blr2581 or blr4363 or bll2850 or blr4659 or MetaCyc_GJEJ_2604_MONOMER or MetaCyc_GJEJ_4389_MONOMER
   KEGG R00762, R04780

30. alpha-D-Glucose 6-phosphate ketol-isomerase, EC 5.3.1.9
   beta-D-fructofuranose 6-phosphate(2-) <=> alpha-D-glucose 6-phosphate(2-)  (intracellular)
   Genes: blr6758
   KEGG R02740

31. alpha-D-Glucose 1-phosphate 1,6-phosphomutase, EC 5.4.2.10, 5.4.2.2, 5.4.2.5, 5.4.2.6, 5.4.2.8
   alpha-D-glucose 6-phosphate(2-) <=> alpha-D-glucose 1-phosphate(2-)  (intracellular)
   Genes: bll8126 or blr2389 or MetaCyc_GJEJ_8184_MONOMER or MetaCyc_GJEJ_8330_MONOMER or MetaCyc_GJEJ_2411_MONOMER
   KEGG R00959

32. alpha-D-Glucose 6-phosphate ketol-isomerase, EC 5.1.3.15, 5.3.1.9
   alpha-D-glucose 6-phosphate(2-) <=> beta-D-glucose 6-phosphate(2-)  (intracellular)
   Genes: blr6758
   KEGG R02739

33. D-glucose-6-phosphate aldose-ketose-isomerase, EC 5.3.1.9
   beta-D-fructofuranose 6-phosphate(2-) <=> beta-D-glucose 6-phosphate(2-)  (intracellular)
   Genes: blr6758
   KEGG R00771, R03321

34. ATP:beta-D-glucose 6-phosphotransferase, EC 2.7.1.1, 2.7.1.2
   H(+) + beta-D-glucose 6-phosphate(2-) + ADP <=> beta-D-glucose + ATP  (intracellular)
   Genes: blr4550 or blr4658 or MetaCyc_GJEJ_4582_MONOMER or MetaCyc_GJEJ_4691_MONOMER
   KEGG R01600

35. D-glucose 1-epimerase, EC 5.1.3.3
   beta-D-glucose <=> alpha-D-glucose  (intracellular)
   Genes: blr3206 or MetaCyc_GJEJ_3230_MONOMER
   KEGG R01602

36. ATP:alpha-D-glucose 6-phosphotransferase, EC 2.7.1.1, 2.7.1.2
   H(+) + alpha-D-glucose 6-phosphate(2-) + ADP <=> ATP + alpha-D-glucose  (intracellular)
   Genes: blr4550 or blr4658
   KEGG R01786

37. alpha-D-Glucose 6-phosphate phosphohydrolase, EC 3.1.3.9
   H2O + alpha-D-glucose 6-phosphate(2-) <=> phosphate + alpha-D-glucose  (intracellular)
   Genes: blr4550 or blr4658
   KEGG R01788

38. Polyphosphate:D-glucose 6-phosphotransferase, EC 2.7.1.63
   an oligophosphate + alpha-D-glucose <=> an oligophosphate + alpha-D-glucose 6-phosphate(2-)  (intracellular)
   Genes: blr4550 or blr4658
   KEGG R02189

39. Polyphosphate:D-glucose 6-phosphotransferase, EC 2.7.1.63
   beta-D-glucose + an oligophosphate <=> an oligophosphate + beta-D-glucose 6-phosphate(2-)  (intracellular)
   Genes: blr4550 or blr4658
   KEGG R02187

40. ADP:D-glucose 6-phosphotransferase, EC 2.7.1.147
   H(+) + AMP + beta-D-glucose 6-phosphate(2-) <=> beta-D-glucose + ADP  (intracellular)
   Genes: blr4550 or blr4658
   KEGG R09086

41. ADP:D-glucose 6-phosphotransferase, EC 2.7.1.147
   H(+) + AMP + alpha-D-glucose 6-phosphate(2-) <=> ADP + alpha-D-glucose  (intracellular)
   Genes: blr4550 or blr4658
   KEGG R09085

42. ADP:D-fructose-6-phosphate 1-phosphotransferase, EC 2.7.1.146
   H(+) + AMP + D-fructofuranose 1,6-bisphosphate(4-) <=> ADP + beta-D-fructofuranose 6-phosphate(2-)  (intracellular)
   Genes: bll2850 or bll2851 or blr2581 or blr4363 or blr4659
   KEGG R05805, R09084

Genes: bll1520, bll1521, bll2851, blr2584, MetaCyc_GJEJ_1538_MONOMER, MetaCyc_GJEJ_2951_MONOMER, MetaCyc_GJEJ_3089_MONOMER, MetaCyc_GJEJ_3341_MONOMER, MetaCyc_GJEJ_5750_MONOMER, MetaCyc_GJEJ_1539_MONOMER, MetaCyc_GJEJ_2607_MONOMER, bll4784, bll6322, bll7607, blr2816, blr3776, blr5873, MetaCyc_GJEJ_848_MONOMER, MetaCyc_GJEJ_849_MONOMER, MetaCyc_GJEJ_1548_MONOMER, MetaCyc_GJEJ_2241_MONOMER, MetaCyc_GJEJ_2760_MONOMER, MetaCyc_GJEJ_2840_MONOMER, MetaCyc_GJEJ_3844_MONOMER, MetaCyc_GJEJ_3900_MONOMER, MetaCyc_GJEJ_4817_MONOMER, MetaCyc_GJEJ_6266_MONOMER, MetaCyc_GJEJ_6369_MONOMER, MetaCyc_GJEJ_7662_MONOMER, bll4101, bll5655, bll7898, blr2780, blr3675, blr4874, blr6070, blr6215, blr6207, MetaCyc_GJEJ_2804_MONOMER, MetaCyc_GJEJ_3699_MONOMER, MetaCyc_GJEJ_4127_MONOMER, MetaCyc_GJEJ_4907_MONOMER, MetaCyc_GJEJ_6117_MONOMER, bll4782, bll4783, blr2815, blr3720, bll2965, bll6501, bll6503, bll6813, bll7231, blr4023, bll0449, bll4778, bll4779, blr3721, blr3722, blr6334, MetaCyc_GJEJ_3744_MONOMER, MetaCyc_GJEJ_4816_MONOMER, MetaCyc_GJEJ_7339_MONOMER, MetaCyc_GJEJ_4815_MONOMER, blr7138, blr4119, blr4655, MetaCyc_GJEJ_7191_MONOMER, bll4794, MetaCyc_GJEJ_4827_MONOMER, blr0686, blr2630, MetaCyc_GJEJ_2653_MONOMER, MetaCyc_GJEJ_692_MONOMER, bll1523, MetaCyc_GJEJ_1541_MONOMER, bll4807, MetaCyc_GJEJ_4840_MONOMER, bll2850, blr4659, blr2581, blr4363, MetaCyc_GJEJ_2874_MONOMER, MetaCyc_GJEJ_2604_MONOMER, MetaCyc_GJEJ_4389_MONOMER, blr6758, bll8126, blr2389, MetaCyc_GJEJ_8184_MONOMER, MetaCyc_GJEJ_8330_MONOMER, MetaCyc_GJEJ_2411_MONOMER, blr4550, blr4658, MetaCyc_GJEJ_4582_MONOMER, MetaCyc_GJEJ_4691_MONOMER, blr3206, MetaCyc_GJEJ_3230_MONOMER, bll0451, bll0452, blr6743, blr6744, blr6331, blr6332, blr6333, bll1522, MetaCyc_GJEJ_1540_MONOMER, bll8141, blr2955, MetaCyc_GJEJ_8199_MONOMER, bll0975, bll7367, blr0107, blr0573, blr3958, MetaCyc_GJEJ_578_MONOMER, MetaCyc_GJEJ_1321_MONOMER, MetaCyc_GJEJ_7421_MONOMER, MetaCyc_GJEJ_984_MONOMER, MetaCyc_GJEJ_1086_MONOMER, MetaCyc_GJEJ_3983_MONOMER, MetaCyc_GJEJ_4707_MONOMER, MetaCyc_GJEJ_6123_MONOMER, blr7409, MetaCyc_GJEJ_4856_MONOMER, MetaCyc_GJEJ_6448_MONOMER, MetaCyc_GJEJ_7464_MONOMER